One subsystem of Lactobacillus taiwanensis strain 114e (Tjmoutinho/Lactobacillus), a genome-scale metabolic model of Lactobacillus taiwanensis: 4 reactions and 4 genes.
The model file names no subsystems; reactions are grouped by the subsystem or pathway that their identifiers have in BiGG, VMH, KEGG or MetaCyc, so a group may be only a fragment of its pathway.

- H2O + Anserine <=> beta-Alanine + 1-Methylhistidine in the cytosol. beta-Alanyl-N(pai)-methyl-L-histidine hydrolase (EC 3.4.13.20, 3.4.13.5), encoded by 508451_._14_._peg_._1693.
- H2O + N-Formyl-L-aspartate <=> L-Aspartate + Formate in the cytosol. N-Formyl-L-aspartate amidohydrolase (EC 3.5.1.15, 3.5.1.8), encoded by 508451_._14_._peg_._1045.
- H+ + L-Histidine <=> CO2 + Histamine in the cytosol. L-histidine carboxy-lyase (histamine-forming) (EC 4.1.1.22, 4.1.1.28), encoded by 508451_._14_._peg_._1046.
- L-Glutamate + 5-Formiminotetrahydrofolate <=> Tetrahydrofolate + N-Formimino-L-glutamate in the cytosol. 5-Formiminotetrahydrofolate:L-glutamate N-formiminotransferase (EC 2.1.2.5), encoded by 508451_._14_._peg_._892.

Genes: 508451_._14_._peg_._1693, 508451_._14_._peg_._1045, 508451_._14_._peg_._1046, 508451_._14_._peg_._892

Subsystem: Histidine metabolism